Histidine metabolism in Caldibacillus thermoamylovorans
Subsystem of Bacillus_thermoamylovorans (opencobra/cobratoolbox), a genome-scale metabolic model of Caldibacillus thermoamylovorans. It holds 16 reactions and 23 genes.

- ATP + 5-Phospho-alpha-D-ribose 1-diphosphate -> Diphosphate + 1-(5-Phosphoribosyl)-ATP in the cytosol. ATP phosphoribosyltransferase (EC 2.4.2.17), encoded by g.239847.CDS.2366 or (g.239847.CDS.2491 and unknown gene).
- H2O + 1-(5-Phosphoribosyl)-ATP -> H+ + Diphosphate + 1-(5-Phosphoribosyl)-AMP in the cytosol. phosphoribosyl-ATP pyrophosphatase (EC 3.6.1.31), encoded by g.239847.CDS.2029 and g.239847.CDS.2029.
- H2O + 1-(5-Phosphoribosyl)-AMP -> 1-(5-Phosphoribosyl)-5-[(5-phosphoribosylamino)methylideneamino]imidazole-4-carboxamide in the cytosol. phosphoribosyl-AMP cyclohydrolase (EC 3.5.4.19), encoded by g.239847.CDS.2029 and g.239847.CDS.2029.
- 1-(5-Phosphoribosyl)-5-[(5-phosphoribosylamino)methylideneamino]imidazole-4-carboxamide <-> 5-[(5-phospho-1-deoxyribulos-1-ylamino)methylideneamino]-1-(5-phosphoribosyl)imidazole-4-carboxamide in the cytosol. 1-(5-phosphoribosyl)-5-[(5-phosphoribosylamino)methylideneamino)imidazole-4-carboxamide isomerase (EC 5.3.1.16), encoded by g.239847.CDS.2341.
- L-glutamine + 5-[(5-phospho-1-deoxyribulos-1-ylamino)methylideneamino]-1-(5-phosphoribosyl)imidazole-4-carboxamide -> H+ + L-glutamate(1-) + 5-Amino-1-(5-Phospho-D-ribosyl)imidazole-4-carboxamide + D-erythro-1-(Imidazol-4-yl)glycerol 3-phosphate in the cytosol. Imidazole-glycerol-3-phosphate synthase (EC 2.4.2.-, 4.1.3.-, 4.3.2.), encoded by g.239847.CDS.2437 and g.239847.CDS.2623.
- D-erythro-1-(Imidazol-4-yl)glycerol 3-phosphate -> H2O + 3-(Imidazol-4-yl)-2-oxopropyl phosphate in the cytosol. imidazoleglycerol-phosphate dehydratase (EC 4.2.1.19), encoded by g.239847.CDS.2139 or g.239847.CDS.2050.
- 2-Oxoglutarate + L-Histidinol phosphate <-> L-glutamate(1-) + 3-(Imidazol-4-yl)-2-oxopropyl phosphate in the cytosol. Histidinol-phosphate aminotransferase (EC 2.6.1.9), encoded by (g.239847.CDS.2122 or g.239847.CDS.997) and g.239847.CDS.997.
- H2O + N-Formyl-L-glutamate <-> L-glutamate(1-) + Formate in the cytosol. Nforglu[c] amidohydrolase (EC 3.5.1.68), encoded by g.239847.CDS.830.
- H2O + L-Histidinol phosphate -> phosphate + L-Histidinol in the cytosol. histidinol-phosphatase (EC 3.1.3.15), encoded by g.239847.CDS.2125.
- H2O + 2 NAD+ + L-Histidinol -> 3 H+ + 2 NADH + L-histidine in the cytosol. histidinol dehydrogenase (EC 1.1.1.23), encoded by g.239847.CDS.2795.
- NAD+ + L-Histidinol <-> H+ + NADH + L-Histidinal in the cytosol. L-histidinol:NAD+ oxidoreductase, encoded by g.239847.CDS.2795 or g.239847.CDS.2795.
- H2O + NAD+ + L-Histidinal -> 2 H+ + NADH + L-histidine in the cytosol. L-histidinal:NAD+ oxidoreductase, encoded by g.239847.CDS.2795 or g.239847.CDS.2795.
- H2O + NAD+ + imidazole-4-acetaldehyde -> 2 H+ + NADH + imidazol-4-ylacetate in the cytosol. Imidazole acetaldeyde dehydrogenase (EC 1.2.1.3), encoded by g.239847.CDS.883 or g.239847.CDS.654 or g.239847.CDS.845 or g.239847.CDS.1178 or g.239847.CDS.1149 or g.239847.CDS.1864.
- H2O + Indole-3-acetamide -> Ammonium + indole-3-acetate in the cytosol. iad[c] amidohydrolase, encoded by g.239847.CDS.3443.
- H2O + 4-Imidazolone-5-propanoate -> H+ + N-Formimidoyl-L-glutamate in the cytosol. Imidazolonepropionase (EC 3.5.2, 3.5.2.7), encoded by g.239847.CDS.537 or g.239847.CDS.764.
- H2O + H+ + N-Formimidoyl-L-glutamate -> L-glutamate(1-) + Formamide in the cytosol. formimidoylglutamase (EC 3.5.3.8), encoded by g.239847.CDS.928.